Propanoate metabolism in Chlamydia trachomatis F/SotonF3
Subsystem of Path2Models BMID000000142571, a genome-scale metabolic model of Chlamydia trachomatis F/SotonF3. It holds 3 reactions and 6 genes.
The model assigns no subsystems; reactions are grouped by the KEGG pathway of their KEGG reaction, so a group may be only a fragment of its pathway. Arrows are two-way because the pipeline did not curate directions.

reaction | equation | compartment | EC | gene rule | PMID
Acetyl-CoA:carbon-dioxide ligase (ADP-forming) | H(+) + malonyl-CoA(5-) + ADP + phosphate <-> acetyl-CoA(4-) + ATP + bicarbonate | intracellular | 6.4.1.2 | SOTONF3_00125 or SOTONF3_00126 or SOTONF3_00274 or SOTONF3_00302 | -
Succinate:CoA ligase (ADP-forming) | ADP + phosphate + succinyl-CoA(5-) <-> CoA + succinate(2-) + ATP | intracellular | 6.2.1.4, 6.2.1.5 | SOTONF3_00878 or SOTONF3_00879 | -
Succinate:CoA ligase (GDP-forming) | H(+) + CoA + succinate(2-) + GTP <-> GDP(2-) + phosphate + succinyl-CoA(5-) | intracellular | 6.2.1.4 | SOTONF3_00878 or SOTONF3_00879 | -

Genes: SOTONF3_00878, SOTONF3_00879, SOTONF3_00125, SOTONF3_00126, SOTONF3_00274, SOTONF3_00302